One subsystem of Nogales2008 - Genome-scale metabolic network of Pseudomonas putida (iJN746) (ankueken/concordant_complexes), a genome-scale metabolic model of Pseudomonas putida KT2440: 15 reactions and 16 genes.
The model file names no subsystems; reactions are grouped by the subsystem or pathway that their identifiers have in BiGG, VMH, KEGG or MetaCyc, so a group may be only a fragment of its pathway.

- D-Erythrose 4-phosphate + H2O + Phosphoenolpyruvate -> 2-Dehydro-3-deoxy-D-arabino-heptonate 7-phosphate + Phosphate in the cytosol. 3-deoxy-D-arabino-heptulosonate 7-phosphate synthetase (EC 2.5.1.54), encoded by PP_3080 or PP_2324.
- 2-Dehydro-3-deoxy-D-arabino-heptonate 7-phosphate -> 3-Dehydroquinate + Phosphate in the cytosol. 3-dehydroquinate synthase (EC 4.2.3.4), encoded by PP_5078.
- 1-(2-Carboxyphenylamino)-1-deoxy-D-ribulose 5-phosphate + H+ -> C'-(3-Indolyl)-glycerol 3-phosphate + CO2 + H2O in the cytosol. indole-3-glycerol-phosphate synthase (EC 4.1.1.48), encoded by PP_0422.
- 2-Oxoglutarate + L-Phenylalanine <-> L-Glutamate + Phenylpyruvate in the cytosol. phenylalanine transaminase (EC 2.6.1.1, 2.6.1.5, 2.6.1.57), encoded by PP_1972 or PP_3590.
- 2-Oxoglutarate + L-Tyrosine <-> 3-(4-Hydroxyphenyl)pyruvate + L-Glutamate in the cytosol. tyrosine transaminase (EC 2.6.1.1, 2.6.1.5, 2.6.1.57), encoded by PP_1972 or PP_3590.
- 3-Dehydroshikimate + H+ + NADPH <-> NADP+ + Shikimate in the cytosol. shikimate dehydrogenase (EC 1.1.1.25, 1.1.1.282), encoded by PP_3002 or PP_0074.
- ATP + Shikimate -> ADP + H+ + Shikimate 5-phosphate in the cytosol. shikimate kinase (EC 2.7.1.71), encoded by PP_5079.
- Phosphoenolpyruvate + Shikimate 5-phosphate <-> 5-O-(1-Carboxyvinyl)-3-phosphoshikimate + Phosphate in the cytosol. 3-phosphoshikimate 1-carboxyvinyltransferase (EC 2.5.1.19), encoded by PP_1770.
- 5-O-(1-Carboxyvinyl)-3-phosphoshikimate -> chorismate + Phosphate in the cytosol. chorismate synthase (EC 4.2.3.5), encoded by PP_1830.
- chorismate + L-Glutamine -> Anthranilate + L-Glutamate + H+ + Pyruvate in the cytosol. anthranilate synthase (EC 4.1.3.27), encoded by PP_0420 and PP_0417.
- Anthranilate + 5-Phospho-alpha-D-ribose 1-diphosphate -> Diphosphate + N-(5-Phospho-D-ribosyl)anthranilate in the cytosol. anthranilate phosphoribosyltransferase (EC 2.4.2.18), encoded by PP_0421.
- chorismate -> Prephenate in the cytosol. chorismate mutase (EC 5.4.99.5), encoded by PP_1769.
- NAD+ + Prephenate -> 3-(4-Hydroxyphenyl)pyruvate + CO2 + NADH in the cytosol. prephenate dehydrogenase (EC 1.3.1.12), encoded by PP_1770.
- H+ + Prephenate -> CO2 + H2O + Phenylpyruvate in the cytosol. prephenate dehydratase (EC 4.2.1.51, 4.2.1.91), encoded by PP_1769.
- Indole + L-Serine -> H2O + L-Tryptophan in the cytosol. tryptophan synthase (indole) (EC 4.2.1.122, 4.2.1.20), encoded by PP_0083.

Subsystem: Tyrosine, Tryptophan, and Phenylalanine Metabolism